One subsystem of AGORA 1.03 Campylobacter hyointestinalis subsp. hyointestinalis LMG 9260, a genome-scale metabolic model of Campylobacter hyointestinalis subsp. hyointestinalis LMG 9260: 6 reactions and 11 genes.

1. D-alanine transaminase, EC 2.6.1.21
   2-Oxoglutarate + D-alanine <-> D-Glutamate + pyruvate  (cytosol)
   Genes: g.240203.CDS.1724

2. glutamate racemase, EC 5.1.1.3
   D-Glutamate <-> L-glutamate(1-)  (cytosol)
   Genes: g.240203.CDS.1437 or g.240203.CDS.91

3. Glutamine Synthetase, EC 6.3.1.2
   ATP + L-glutamate(1-) + Ammonium -> ADP + L-glutamine + H+ + phosphate  (cytosol)
   Genes: g.240203.CDS.147

4. L-Glutamate:NADP+ oxidoreductase (transaminating)
   2 L-glutamate(1-) + NADP+ <-> 2-Oxoglutarate + L-glutamine + H+ + NADPH  (cytosol)
   Genes: g.240203.CDS.616 and (g.240203.CDS.1737 or g.240203.CDS.594 or g.240203.CDS.875 or g.240203.CDS.640)

5. glutamate dehydrogenase (NADP), EC 1.4.1.13, 1.4.1.3, 1.4.1.4
   L-glutamate(1-) + H2O + NADP+ <-> 2-Oxoglutarate + H+ + NADPH + Ammonium  (cytosol)
   Genes: g.240203.CDS.442

6. Glutamate Decarboxylase, EC 4.1.1.15
   L-glutamate(1-) + H+ -> 4-Aminobutanoate + CO2  (cytosol)
   Genes: g.240203.CDS.744

Genes: g.240203.CDS.1724, g.240203.CDS.147, g.240203.CDS.744, g.240203.CDS.442, g.240203.CDS.616, g.240203.CDS.1737, g.240203.CDS.594, g.240203.CDS.875, g.240203.CDS.640, g.240203.CDS.1437, g.240203.CDS.91

Subsystem: Glutamate metabolism